One subsystem of AGORA2 Streptococcus sanguinis SK1056, a genome-scale metabolic model of Streptococcus sanguinis SK1056, version 2.01: 11 reactions and 11 genes.

- N6-(1,2-Dicarboxyethyl)-AMP <-> AMP + Fumarate in the cytosol. adenylsuccinate lyase (EC 4.3.2.2), encoded by (HMPREF9393_RS08745 or WP_002922783.1) or (HMPREF9393_RS08745 or WP_002922783.1). Rhea 16856; KEGG R01083; MetaNetX MNXR95493.
- (S)-2-[5-Amino-1-(5-phospho-D-ribosyl)imidazole-4-carboxamido]succinate <-> 5-Amino-1-(5-Phospho-D-ribosyl)imidazole-4-carboxamide + Fumarate in the cytosol. adenylosuccinate lyase (EC 4.3.2.2), encoded by (WP_002922783.1 or HMPREF9393_RS08745) or (WP_002922783.1 or HMPREF9393_RS08745). MetaNetX MNXR95494.
- 10-Formyltetrahydrofolate + 5-Amino-1-(5-Phospho-D-ribosyl)imidazole-4-carboxamide <-> 5-Formamido-1-(5-phospho-D-ribosyl)imidazole-4-carboxamide + 5,6,7,8-Tetrahydrofolate in the cytosol. Phosphoribosylaminoimidazolecarboxamide Formyltransferase (EC 2.1.2.3), encoded by 888820.3.1794_12.peg. Rhea 22195; KEGG R04560; MetaNetX MNXR95639.
- H2O + IMP <-> 5-Formamido-1-(5-phospho-D-ribosyl)imidazole-4-carboxamide in the cytosol. IMP Cyclohydrolase (EC 2.1.2.3, 3.5.4.10), encoded by 888820.3.1794_12.peg. Rhea 18448; KEGG R01127; MetaNetX MNXR100783.
- L-glutamine + H2O + 5-Phospho-alpha-D-ribose 1-diphosphate -> L-glutamate + Diphosphate + 5-Phospho-beta-D-ribosylamine in the cytosol. Glutamine Phosphoribosyldiphosphate Amidotransferase (EC 2.4.2.14), encoded by 888820.3.1798.peg. Rhea 14908; KEGG R01072; MetaNetX MNXR100287.
- ATP + Glycine + 5-Phospho-beta-D-ribosylamine -> ADP + N1-(5-Phospho-D-ribosyl)glycinamide + H+ + phosphate in the cytosol. phosphoribosylglycinamide synthetase (EC 6.3.4.13), encoded by 888820.3.1792.peg. MetaNetX MNXR69784.
- 10-Formyltetrahydrofolate + N1-(5-Phospho-D-ribosyl)glycinamide -> N2-Formyl-N1-(5-phospho-D-ribosyl)glycinamide + H+ + 5,6,7,8-Tetrahydrofolate in the cytosol. phosphoribosylglycinamide formyltransferase, irreversible (EC 2.1.2.2), encoded by 888820.3.1796_3.peg. MetaNetX MNXR2551.
- ATP + N2-Formyl-N1-(5-phospho-D-ribosyl)glycinamide + L-glutamine + H2O -> ADP + 2-(Formamido)-N1-(5-phospho-D-ribosyl)acetamidine + L-glutamate + H+ + phosphate in the cytosol. Phosphoribosylformylglycinamidine Synthase (EC 6.3.5.3), encoded by 888820.3.1799_5_6.peg or 888820.3.1799_5_6.peg. MetaNetX MNXR103165.
- ATP + 2-(Formamido)-N1-(5-phospho-D-ribosyl)acetamidine -> ADP + 5-amino-1-(5-phospho-D-ribosyl)imidazole + 2 H+ + phosphate in the cytosol. phosphoribosylaminoimidazole synthase (EC 6.3.3.1), encoded by 888820.3.1797_8.peg. MetaNetX MNXR103157.
- 5-amino-1-(5-phospho-D-ribosyl)imidazole + ATP + Bicarbonate -> 5-amino-1-(5-phospho-D-ribosyl)imidazole-4-carboxylate + ADP + H+ + phosphate in the cytosol. Phosphoribosylaminoimidazole carboxylase (EC 4.1.1.21), encoded by 888820.3.1789_9.peg or 888820.3.1790_22.peg. MetaNetX MNXR79878.
- 5-amino-1-(5-phospho-D-ribosyl)imidazole-4-carboxylate + L-aspartate + ATP -> (S)-2-[5-Amino-1-(5-phospho-D-ribosyl)imidazole-4-carboxamido]succinate + ADP + H+ + phosphate in the cytosol. phosphoribosylaminoimidazolesuccinocarboxamide synthase (EC 6.3.2.6), encoded by 888820.3.1800_10.peg. MetaNetX MNXR103158.

Subsystem: Purine synthesis